AGORA2 Staphylococcus aureus M0871: Squalene and cholesterol synthesis
Organism: Staphylococcus aureus M0871
5 reactions and 5 genes.

1. Hydroxymethylglutaryl CoA synthase, EC 2.3.3.10
   CoA + H+ + Hydroxymethylglutaryl-CoA <-> Acetoacetyl-CoA + Acetyl-CoA + H2O  (cytosol)
   Genes: B465_RS16265
   MetaNetX MNXR100660

2. Mevalonate Kinase (ATP) Cytosol
   ATP + (R)-mevalonate -> (R)-5-phosphonatomevalonate(3-) + ADP + H+  (cytosol)
   Genes: B465_RS06675
   MetaNetX MNXR3507

3. Phosphomevalonate Kinase, Cytosol
   (R)-5-phosphonatomevalonate(3-) + ATP -> (R)-5-Diphosphomevalonate + ADP  (cytosol)
   Genes: B465_RS06685
   MetaNetX MNXR69766

4. Diphosphomevalonate Decarboxylase, Cytosol
   (R)-5-Diphosphomevalonate + ATP -> ADP + CO2 + Isopentenyl diphosphate + phosphate  (cytosol)
   Genes: B465_RS06680
   MetaNetX MNXR68753

5. Isopentenyl-Diphosphate D-Isomerase, EC 5.3.3.2
   Isopentenyl diphosphate <-> Dimethylallyl diphosphate  (cytosol)
   Genes: B465_RS15280
   Rhea 23287; KEGG R01123; MetaNetX MNXR100796